Ubiquinone and other terpenoid-quinone biosynthesis in Lactiplantibacillus plantarum
Subsystem of Lactobacillus plantarum strain Nizo2485 (Tjmoutinho/Lactobacillus), a genome-scale metabolic model of Lactiplantibacillus plantarum. It holds 7 reactions and 8 genes.
The model file names no subsystems; reactions are grouped by the subsystem or pathway that their identifiers have in BiGG, VMH, KEGG or MetaCyc, so a group may be only a fragment of its pathway.

1. L-Tyrosine:2-oxoglutarate aminotransferase (rxn00527_c), EC 2.6.1.1, 2.6.1.5, 2.6.1.57
   2-Oxoglutarate + L-Tyrosine ⇌ L-Glutamate + p-hydroxyphenylpyruvate  (cytosol)
   Genes: (1590_._204_._peg_._2069 or 1590_._204_._peg_._2977 or 1590_._204_._peg_._2978 or 1590_._204_._peg_._3231 or 1590_._204_._peg_._343 or 1590_._204_._peg_._638 or 1590_._204_._peg_._640) or 1590_._204_._peg_._3081

2. rxn03397_c, EC 2.1.1.201
   S-Adenosyl-L-methionine + 2-Octaprenyl-6-methoxy-1,4-benzoquinone → S-Adenosyl-homocysteine + H+ + 2-Octaprenyl-3-methyl-6-methoxy-1,4-benzoquinone  (cytosol)

3. 2-Octaprenyl-3-methyl-6-methoxy-1,4-benzoquinone ,NADPH2:oxygen oxidoreductase (rxn04139_c), EC 1.14.13.-
   NADPH + O2 + H+ + 2-Octaprenyl-3-methyl-6-methoxy-1,4-benzoquinone → H2O + NADP + 2-Octaprenyl-3-methyl-5-hydroxy-6-methoxy-1,4-benzoquinone  (cytosol)

4. 3-demethylubiquinone-9 3-o-methyltransferase (rxn11946_c), EC 2.1.1.64
   S-Adenosyl-L-methionine + 2-Octaprenyl-3-methyl-5-hydroxy-6-methoxy-1,4-benzoquinone → S-Adenosyl-homocysteine + H+ + Ubiquinone-8  (cytosol)

5. S-adenosyl-L-methionine:3-(all-trans-octaprenyl)benzene-1,2-diol 2-O-methyltransferase (rxn03395_c), EC 2.1.1.222
   S-Adenosyl-L-methionine + 2-Octaprenyl-6-hydroxyphenol → S-Adenosyl-homocysteine + H+ + 2-Octaprenyl-6-methoxyphenol  (cytosol)

6. all-trans-octaprenyl-diphosphate:4-hydroxybenzoate 3-octaprenyltransferase (rxn03893_c), EC 2.5.1.-, 2.5.1.39
   4-Hydroxybenzoate + Farnesylfarnesylgeraniol → PPi + H+ + 3-Octaprenyl-4-hydroxybenzoate  (cytosol)

7. 3-octaprenyl-4-hydroxybenzoate carboxy-lyase (rxn03393_c), EC 4.1.1.-
   H+ + 3-Octaprenyl-4-hydroxybenzoate → CO2 + 2-Octaprenylphenol  (cytosol)

Genes: 1590_._204_._peg_._2069, 1590_._204_._peg_._2977, 1590_._204_._peg_._2978, 1590_._204_._peg_._3231, 1590_._204_._peg_._343, 1590_._204_._peg_._638, 1590_._204_._peg_._640, 1590_._204_._peg_._3081